Aliivibrio_salmonicida_A_A32_bc76_testmultiplegenomes (TheMEMOLab/SalmonMicrobialGenomeAtlas_SMGA), a genome-scale metabolic model of Aliivibrio salmonicida: subsystems with one or two reactions

1. (S)-3-Hydroxybutanoyl-coa[c] 3-epimerase
   (S)-3-hydroxybutanoyl-CoA(4-) <-> (R)-3-hydroxybutanoyl-CoA(4-)  (cytosol)
   Genes: Aliivibrio_salmonicida_A_A32_bc76__testmultiplegenomes.RAST.CDS.2088 or Aliivibrio_salmonicida_A_A32_bc76__testmultiplegenomes.RAST.CDS.16
2. acyl-CoA dehydrogenase (butanoyl-CoA), EC 1.3.1.44, 1.3.1.9, 1.3.99.2
   crotonoyl-CoA(4-) + H+ + NADH <-> Butanoyl-CoA + NAD+  (cytosol)
   Genes: Aliivibrio_salmonicida_A_A32_bc76__testmultiplegenomes.RAST.CDS.1914
Subsystem: Butanoate metabolism

1. 4-Nitrophenyl phosphate phosphohydrolase
   4-nitrophenyl phosphate(2-) + H2O -> H+ + phosphate + 4-Hydroxynitrobenzene, p-Nitrophenol  (cytosol)
   Genes: Aliivibrio_salmonicida_A_A32_bc76__testmultiplegenomes.RAST.CDS.1257 or Aliivibrio_salmonicida_A_A32_bc76__testmultiplegenomes.RAST.CDS.1679
Subsystem: Aminobenzoate degradation

1. 2 aminoethylphosphonate pyruvate transaminase
   (2-Aminoethyl)phosphonate + Pyruvate -> L-alanine + Phosphonoacetaldehyde  (cytosol)
   Genes: Aliivibrio_salmonicida_A_A32_bc76__testmultiplegenomes.RAST.CDS.2861
Subsystem: Phosphonate and phosphinate metabolism

1. Glucose-1-Phosphate Thymidylyltransferase, EC 2.7.7.24
   dTTP + D-Glucose 1-phosphate + H+ -> dTDP-glucose(2-) + Diphosphate  (cytosol)
2. DTDPglucose 4, 6-Dehydratase, EC 4.2.1.46
   dTDP-glucose(2-) -> dTDP-4-dehydro-6-deoxy-alpha-D-glucose(2-) + H2O  (cytosol)
Subsystem: Nucleotide sugar metabolism

1. Carboxylic Acid Dissociation
   CO2 + H2O <-> H+ + Bicarbonate  (cytosol)
   Genes: Aliivibrio_salmonicida_A_A32_bc76__testmultiplegenomes.RAST.CDS.2446 or Aliivibrio_salmonicida_A_A32_bc76__testmultiplegenomes.RAST.CDS.916
Subsystem: Miscellaneous

1. isochorismatase, EC 3.3.2.1
   H2O + Isochorismate -> 2,3-Dihydro-2,3-dihydroxybenzoate + Pyruvate  (cytosol)
   Genes: Aliivibrio_salmonicida_A_A32_bc76__testmultiplegenomes.RAST.CDS.4065
Subsystem: Biosynthesis of siderophore group nonribosomal peptides

1. Isopentenyl-Diphosphate D-Isomerase, EC 5.3.3.2
   Isopentenyl diphosphate <-> Dimethylallyl diphosphate  (cytosol)
   Genes: Aliivibrio_salmonicida_A_A32_bc76__testmultiplegenomes.RAST.CDS.3279 or Aliivibrio_salmonicida_A_A32_bc76__testmultiplegenomes.RAST.CDS.387
Subsystem: Squalene and cholesterol synthesis

1. phosphonoacetaldehyde hydrolase
   H2O + Phosphonoacetaldehyde -> Acetaldehyde + phosphate  (cytosol)
   Genes: Aliivibrio_salmonicida_A_A32_bc76__testmultiplegenomes.RAST.CDS.2859
Subsystem: Aminophosphonate metabolism

1. Protein-N(pai)-phosphohistidine:sugar N(pai)-phosphotransferase
   H+ + Protein N-pros-phosphohistidine + L-Sorbose <-> Protein histidine + L-Sorbose 1-phosphate  (cytosol)
   Genes: Aliivibrio_salmonicida_A_A32_bc76__testmultiplegenomes.RAST.CDS.3059
2. Protein-N(pai)-phosphohistidine:sugar N(pai)-phosphotransferase
   galactitol + Protein N-pros-phosphohistidine -> Galactitol 1-phosphate + Protein histidine  (cytosol)
   Genes: Aliivibrio_salmonicida_A_A32_bc76__testmultiplegenomes.RAST.CDS.3056 or (Aliivibrio_salmonicida_A_A32_bc76__testmultiplegenomes.RAST.CDS.3570 or Aliivibrio_salmonicida_A_A32_bc76__testmultiplegenomes.RAST.CDS.2847)
Subsystem: Histone phosphorylation

1. NADPH protein-disulfide oxidoreductase
   NADP+ + Protein dithiol <-> H+ + NADPH + Protein disulfide  (cytosol)
   Genes: Aliivibrio_salmonicida_A_A32_bc76__testmultiplegenomes.RAST.CDS.2623
2. Peptide-methionine thioredoxin-disulfide S-oxidoreductase
   H2O + Peptide-L-methionine + Oxidized thioredoxin <-> Peptide-L-methionine (R)-S-oxide + Reduced thioredoxin  (cytosol)
   Genes: Aliivibrio_salmonicida_A_A32_bc76__testmultiplegenomes.RAST.CDS.1888 or Aliivibrio_salmonicida_A_A32_bc76__testmultiplegenomes.RAST.CDS.3965
Subsystem: Others

1. Selenomethionine Adenosyltransferase, EC 2.5.1.6
   ATP + H2O + selenomethionine -> phosphate + Diphosphate + Se-Adenosylselenomethionine  (cytosol)
   Genes: Aliivibrio_salmonicida_A_A32_bc76__testmultiplegenomes.RAST.CDS.432
Subsystem: Selenoamino acid metabolism